Genome-scale model of Yarrowia lipolytica W29 (yhong075-sketch/iyali26_gem): Transport, ER membrane to vacuolar membrane
Organism: Yarrowia lipolytica
7 reactions.

reaction | equation | compartment | EC | gene rule | PMID
R1800: phosphatidate transport, ER membrane-vacuolar membrane | phosphatidate [endosomal membrane] ⇌ phosphatidate [vacuolar membrane] | several | - | - | -
R1801: 1-phosphatidyl-1D-myo-inositol transport, ER membrane-vacuolar membrane | 1-phosphatidyl-1D-myo-inositol [endosomal membrane] ⇌ 1-phosphatidyl-1D-myo-inositol [vacuolar membrane] | several | - | - | -
R1802: phosphatidyl-L-serine transport, ER membrane-vacuolar membrane | phosphatidyl-L-serine [endosomal membrane] ⇌ phosphatidyl-L-serine [vacuolar membrane] | several | - | - | -
R1803: phosphatidylethanolamine transport, vacuolar membrane-ER membrane | phosphatidylethanolamine [vacuolar membrane] ⇌ phosphatidylethanolamine [endosomal membrane] | several | - | - | -
R1804: 1-phosphatidyl-1D-myo-inositol 3-phosphate transport, vacuolar membrane-ER membrane | 1-phosphatidyl-1D-myo-inositol 3-phosphate [vacuolar membrane] ⇌ 1-phosphatidyl-1D-myo-inositol 3-phosphate [endosomal membrane] | several | - | - | -
R1813: 1-phosphatidyl-1D-myo-inositol 3-phosphate transport, vacuolar membrane-Golgi membrane | 1-phosphatidyl-1D-myo-inositol 3-phosphate [vacuolar membrane] ⇌ 1-phosphatidyl-1D-myo-inositol 3-phosphate [Golgi membrane] | several | - | - | -
R1814: 1-phosphatidyl-1D-myo-inositol 3,5-bisphosphate transport, vacuolar membrane-cell envelope | 1-phosphatidyl-1D-myo-inositol 3,5-bisphosphate [vacuolar membrane] ⇌ 1-phosphatidyl-1D-myo-inositol 3,5-bisphosphate [endosome] | several | - | - | -